Path2Models BMID000000141170: Drug metabolism - other enzymes
Organism: Vibrio parahaemolyticus serotype O3:K6 (strain RIMD 2210633)
1 reaction and 1 gene.
The model assigns no subsystems; reactions are grouped by the KEGG pathway of their KEGG reaction, so a group may be only a fragment of its pathway. Arrows are two-way because the pipeline did not curate directions.

1. S-Adenosyl-L-methionine:thiopurine S-methyltransferase, EC 2.1.1.67
   H(+) + 6-methylthiopurine + S-adenosyl-L-homocysteine <=> purine-6-thiol + S-adenosyl-L-methionine  (intracellular)
   Genes: MetaCyc_GHK4_1345_MONOMER